GCF_009876415.1 (pascalaldo/bigg_models_data): Glycerolipid metabolism
Organism: an organism or community that the file does not name
3 reactions and 3 genes.
The model file names no subsystems; reactions are grouped by the subsystem or pathway that their identifiers have in BiGG, VMH, KEGG or MetaCyc, so a group may be only a fragment of its pathway.

1. Alcohol dehydrogenase  glycerol  NADP, EC 1.1.1.2, 1.1.1.21, 1.1.1.372, 1.1.1.72
   D-Glyceraldehyde + H+ + NADPH <=> Glycerol + NADP+  (cytosol)
   Genes: CLOINNGCF_009876415_03230
   Rhea 23592, 23593; KEGG R01041; MetaNetX MNXR95711

2. Dihydroxyacetone kinase, EC 2.7.1.29
   ATP + Dihydroxyacetone => ADP + Dihydroxyacetone phosphate + H+  (cytosol)
   Genes: CLOINNGCF_009876415_09900
   Rhea 15773, 15774; KEGG R01011; MetaNetX MNXR97361

3. D-Glyceraldehyde dehydrogenase, EC 1.2.1.3
   D-Glyceraldehyde + H2O + NAD+ => (R)-Glycerate + 2 H+ + NADH  (cytosol)
   Genes: CLOINNGCF_009876415_20575
   Rhea 30783, 30784; KEGG R01752; MetaNetX MNXR100310